# Two-component system - Mucilaginibacter sp. 21P
KEGG pathway mug02020
Organism: Mucilaginibacter sp. 21P (Prokaryotes > Bacteria > Bacteroidota > Mucilaginibacter)
The steps and any description are KEGG's general ones. This genome's genes are matched to them by orthology.
Only part of this genome's gene assignments is listed here.
Class: Environmental Information Processing > Signal transduction

Interactions and regulation (reference wiring, genes placed by orthology):
Key: -> activation, -| inhibition, => induced expression, =| repressed expression, --- binding, -+- dissociation, ..> indirect effect, -/- lost interaction, ... state change.
Bacitracin/Ramoplanin A2/Vancomycin is linked to INP83_14610 [liaS] (relation type not given)

Genes:
INP83_16885: acetyl-CoA C-acyltransferase [K00626; EC 2.3.1.9]
INP83_19715: alkaline phosphatase [K01077; EC 3.1.3.1]
INP83_04745: polysaccharide biosynthesis\/export family protein [K01991]
INP83_08010: polysaccharide export protein [K01991]
INP83_17455: polysaccharide export protein [K01991]
dnaA (INP83_00005): chromosomal replication initiator protein [K02313]
rpoN (INP83_18025): RNA polymerase sigma-54 factor [K03092]
INP83_09010: chemotaxis protein CheB [K03412; EC 3.1.1.61, 3.5.1.44]
INP83_13865: chemotaxis protein CheB [K03412; EC 3.1.1.61, 3.5.1.44]
dctA (INP83_08600): (GenBank) C4-dicarboxylate transporter DctA [K11103]
INP83_14610: two-component system, NarL family, sensor histidine kinase LiaS [K11617; EC 2.7.13.3]
INP83_00165: TolC family protein [K12340]
INP83_01565: TolC family protein [K12340]
INP83_02470: TolC family protein [K12340]
INP83_05260: TolC family protein [K12340]
INP83_12690: TolC family protein [K12340]
INP83_14770: TolC family protein [K12340]
INP83_15980: TolC family protein [K12340]
INP83_17155: TolC family protein [K12340]
INP83_04690: polysaccharide biosynthesis tyrosine autokinase [K16692; EC 2.7.10.3]
INP83_08015: polysaccharide biosynthesis tyrosine autokinase [K16692; EC 2.7.10.3]
INP83_12585: polysaccharide biosynthesis tyrosine autokinase [K16692; EC 2.7.10.3]
INP83_17450: polysaccharide biosynthesis tyrosine autokinase [K16692; EC 2.7.10.3]
